Pyrimidine synthesis in Lachnospiraceae bacterium sp. 5_1_63FAA
Subsystem of AGORA 1.03 Lachnospiraceae bacterium sp. 5_1_63FAA, a genome-scale metabolic model of Lachnospiraceae bacterium sp. 5_1_63FAA. It holds 25 reactions and 20 genes.

1. Carbamoyl-Phosphate Synthase (Glutamine-Hydrolysing), EC 6.3.5.5
   2 ATP + L-glutamine + H2O + Bicarbonate -> 2 ADP + Carbamoyl phosphate + L-glutamate(1-) + 2 H+ + phosphate  (cytosol)
   Genes: 658089.3.peg.1290 or (658089.3.peg.169 and 658089.3.peg.170)

2. aspartate carbamoyltransferase, EC 2.1.3.2
   L-aspartate(1-) + Carbamoyl phosphate -> N-Carbamoyl-L-aspartate + H+ + phosphate  (cytosol)
   Genes: 658089.3.peg.1444

3. Dihydroorotase, EC 3.5.2.3
   (S)-dihydroorotate + H2O <-> N-Carbamoyl-L-aspartate + H+  (cytosol)
   Genes: 658089.3.peg.2444

4. CTP Synthase (Glutamine), EC 6.3.4.2
   ATP + L-glutamine + H2O + UTP -> ADP + CTP + L-glutamate(1-) + 2 H+ + phosphate  (cytosol)
   Genes: 658089.3.peg.2140

5. dihydoorotic acid dehydrogenase (quinone8)
   (S)-dihydroorotate + Ubiquinone-8 -> Orotate + Ubiquinol-8  (cytosol)
   Genes: (658089.3.peg.275 and 658089.3.peg.929) or (658089.3.peg.929 and 658089.3.peg.930)

6. Orotidine-5-phosphate pyrophosphate phosphoribosyltransferase
   Orotate + 5-Phospho-alpha-D-ribose 1-diphosphate -> Orotidine 5-phosphate + Diphosphate  (cytosol)
   Genes: 658089.3.peg.927

7. Orotidine-5-Phosphate Decarboxylase, EC 4.1.1.23
   H+ + Orotidine 5-phosphate -> CO2 + UMP  (cytosol)
   Genes: 658089.3.peg.931

8. dihydroorotic acid (menaquinone-8)
   (S)-dihydroorotate + Menaquinone 8 -> Menaquinol 8 + Orotate  (cytosol)
   Genes: 658089.3.peg.275 or (658089.3.peg.929 and 658089.3.peg.930)

9. Fumarate dependent DHORD, EC 1.3.98.1
   (S)-dihydroorotate + Fumarate -> Orotate + Succinate  (cytosol)

10. (S)-Dihydroorotateoxygen oxidoreductase, EC 1.3.99.11
   (S)-dihydroorotate + O2 -> Hydrogen peroxide + Orotate  (cytosol)
   Genes: (658089.3.peg.275 and 658089.3.peg.929) or (658089.3.peg.929 and 658089.3.peg.930)

11. Uridine Kinase (ATP:Uridine), EC 2.7.1.213, 2.7.1.48
   ATP + Uridine -> ADP + H+ + UMP  (cytosol)
   Genes: 658089.3.peg.1695 or 658089.3.peg.216

12. cytidine kinase (dCTP:Cytidine)
   Cytidine + dCTP -> CMP + dCDP + H+  (cytosol)
   Genes: 658089.3.peg.216

13. cytidine kinase (dUTP:Cytidine)
   Cytidine + dUTP -> CMP + dUDP + H+  (cytosol)
   Genes: 658089.3.peg.216

14. cytidine kinase (dATP:Cytidine)
   Cytidine + dATP -> CMP + dADP + H+  (cytosol)
   Genes: 658089.3.peg.216

15. cytidine kinase (dGTP:Cytidine)
   Cytidine + dGTP -> CMP + dGDP + H+  (cytosol)
   Genes: 658089.3.peg.216

16. cytidine kinase (dTTP:Cytidine)
   Cytidine + dTTP -> CMP + dTDP + H+  (cytosol)
   Genes: 658089.3.peg.216

17. uridine kinase (GTP:Uridine), EC 2.7.1.48
   GTP + Uridine -> GDP + H+ + UMP  (cytosol)
   Genes: 658089.3.peg.1695 or 658089.3.peg.216

18. Urik3, EC 2.7.1.48
   ITP(3-) + Uridine -> H+ + IDP(3-) + UMP  (cytosol)
   Genes: 658089.3.peg.1695 or 658089.3.peg.216

19. uridine kinase (UTP:Uridine)
   Uridine + UTP -> H+ + UDP + UMP  (cytosol)
   Genes: 658089.3.peg.216

20. uridine kinase (dCTP:Uridine)
   dCTP + Uridine -> dCDP + H+ + UMP  (cytosol)
   Genes: 658089.3.peg.216

21. uridine kinase (dUTP:Uridine)
   dUTP + Uridine -> dUDP + H+ + UMP  (cytosol)
   Genes: 658089.3.peg.216

22. uridine kinase (dATP:Uridine)
   dATP + Uridine -> dADP + H+ + UMP  (cytosol)
   Genes: 658089.3.peg.216

23. uridine kinase (dGTP:Uridine)
   dGTP + Uridine -> dGDP + H+ + UMP  (cytosol)
   Genes: 658089.3.peg.216

24. uridine kinase (dTTP:Uridine)
   dTTP + Uridine -> dTDP + H+ + UMP  (cytosol)
   Genes: 658089.3.peg.216

25. yUMP synthetase
   alpha-D-Ribose 5-phosphate + uracil <-> H2O + Pseudouridine 5-phosphate  (cytosol)
   Genes: 658089.3.peg.1461 and 658089.3.peg.1462 and 658089.3.peg.1707 and 658089.3.peg.1710 and 658089.3.peg.1788 and 658089.3.peg.2246 and 658089.3.peg.383